iRhto1108C (ranaabarghout/kinGEMs): genome-scale metabolic model of an organism or community that the file does not name
File iRhtoC.xml in the GitHub repository ranaabarghout/kinGEMs.

The model has 2251 reactions, 2038 metabolites and 1110 genes. Metabolites by compartment: cytoplasm 786, mitochondrion 350, peroxisome 226, extracellular 204, endoplasmic reticulum 97, endoplasmic reticulum membrane 90, lipid particle 77, cell envelope 45, nucleus 45, mitochondrial membrane 35, Golgi 27, vacuole 26, vacuolar membrane 17, Golgi membrane 13.
The model file names no subsystems; reactions are grouped by the subsystem or pathway that their identifiers have in BiGG, VMH, KEGG or MetaCyc, so a group may be only a fragment of its pathway.

Subsystems (reactions, genes):
- Transport: 484, 165
- Reactions with no subsystem: 406, 160
- Exchange and demand reactions: 190, 0
- Transport, extracellular: 142, 36
- Nucleotide Salvage Pathway: 76, 40
- Cofactor and Prosthetic Group Biosynthesis: 63, 51
- Cell Envelope Biosynthesis: 60, 21
- Glycerophospholipid metabolism: 45, 35
- Alternate Carbon Metabolism: 44, 48
- Arginine and proline metabolism: 35, 40
- tRNA charging: 28, 28
- Tyrosine, Tryptophan, and Phenylalanine Metabolism: 24, 24
- Inositol phosphate metabolism: 24, 21
- Purine and Pyrimidine Biosynthesis: 23, 24
- Complex Alcohol Metabolism: 20, 14
- Glycolysis / Gluconeogenesis: 20, 31
- N-Glycan biosynthesis: 20, 16
- Valine, leucine, and isoleucine metabolism: 19, 12
- Fatty acid activation: 16, 5
- Methionine Metabolism: 15, 15
- Tryptophan metabolism: 13, 13
- Folate Metabolism: 13, 13
- Glycerolipid metabolism: 13, 14
- Sterol Metabolism: 13, 10
- Threonine and Lysine Metabolism: 12, 12
- Citric Acid Cycle: 12, 16
- Pentose phosphate pathway: 12, 14
- Histidine metabolism: 11, 13
- Sphingolipid metabolism: 11, 9
- Purine metabolism: 11, 29
- Pentose and glucuronate interconversions: 11, 7
- Carotenoid biosynthesis: 10, 3
- Glycosylphosphatidylinositol (GPI)-anchor biosynthesis: 10, 15
- Pyruvate metabolism: 9, 12
- Butanoate metabolism: 9, 6
- Glutamate metabolism: 9, 22
- Glycine and Serine Metabolism: 8, 7
- Fructose and mannose metabolism: 8, 14
- Glutathione metabolism: 8, 13
- Ubiquinone and other terpenoid-quinone biosynthesis: 8, 6
- Fatty Acid Degradation: 7, 9
- Sterol Biosynthesis: 7, 4
- Transport of unknown mechanism: 7, 2
- Valine, leucine and isoleucine degradation: 7, 8
- Cysteine Metabolism: 6, 8
- Methylglyoxal Metabolism: 6, 5
- Steroid biosynthesis: 6, 6
- Tyrosine metabolism: 6, 5
- Anaplerotic Reactions: 6, 5
- Lysine metabolism: 5, 8
- Fatty acid elongation: 5, 5
- Pantothenate and CoA biosynthesis: 5, 5
- Membrane Lipid Metabolism: 5, 6
- Nitrogen metabolism: 5, 4
- Alanine and Aspartate Metabolism: 5, 6
- Galactose metabolism: 5, 6
- Thiamine metabolism: 5, 4
- Phenylalanine, tyrosine and tryptophan biosynthesis: 4, 3
- Glycine, serine and threonine metabolism: 4, 6
- Nucleotides: 4, 5
- Fatty acid biosynthesis: 4, 5
- Cholesterol metabolism: 4, 3
- Terpenoid backbone biosynthesis: 4, 2
- One carbon pool by folate: 4, 1
- Lysine degradation: 4, 4
- NAD Metabolism: 4, 8
- Cysteine and methionine metabolism: 4, 3
- Pyrimidine metabolism: 3, 4
- Starch and sucrose metabolism: 3, 7
- Cofactor and Prosthetic Group Metabolism: 3, 5
- Citrate cycle (TCA cycle): 3, 3
- Glyoxylate Metabolism: 3, 3
- EICOSANOID METABOLISM: 3, 2
- Alternate Carbon: 3, 1
- Amino Acid Metabolism: 3, 2
- Benzoate degradation: 3, 3
- Aflatoxin biosynthesis: 3, 2
- Chlorocyclohexane and chlorobenzene degradation: 3, 3
- Aminobenzoate degradation: 3, 6
- Alanine, aspartate and glutamate metabolism: 3, 3
- Fatty acid biosynthesis, mitochondria: 3, 1
- Nicotinate and nicotinamide metabolism: 3, 2
- Riboflavin metabolism: 2, 3
- Lysine biosynthesis: 2, 2
- Phospholipid Metabolism: 2, 1
- Urea cycle/amino group metabolism: 2, 2
- ROS Detoxification: 2, 2
- Arabinose Metabolism: 2, 2
- Folate biosynthesis: 2, 1
- Methane metabolism: 2, 2
- Other Amino Acid Metabolism: 2, 3
- Porphyrin and chlorophyll metabolism: 2, 2
- Arachidonic acid metabolism: 2, 1
- Aminosugars metabolism: 2, 2
- NAD/NADH phosphorylation and dephosphorylation: 2, 1
- Vitamin B6 metabolism: 2, 3
- Oxidative Phosphorylation: 2, 5
- SOB reactions: 2, 0
- Aromatic Compounds Degradation, B Ketoadipate pathway: 2, 2
- L-isoleucine degradation I: 2, 4
- L-valine degradation I: 2, 4
- Ascorbate and aldarate metabolism: 2, 2
- Amino sugar and nucleotide sugar metabolism: 2, 2
- Penicillin and cephalosporin biosynthesis: 2, 4
- Phenylalanine metabolism: 2, 3
- Retinol metabolism: 2, 2
- D-Arginine and D-ornithine metabolism: 2, 3
- Phenylpropanoid biosynthesis: 2, 1
- catechol degradation to beta-ketoadipate: 2, 2
- Glycosaminoglycan degradation: 2, 1
- Nucleotide Metabolism: 1, 1
- Glycoprotein Metabolism: 1, 1
- Cofactor biosynthesis: Riboflavin biosynthesis: 1, 1
- pentose phosphate pathway (oxidative branch) I: 1, 1
- C5-Branched dibasic acid metabolism: 1, 2
- COA SYNTHESIS: 1, 1
- Purine metabolism (De novo): 1, 1
- Pyridoxine Metabolism: 1, 1
- TCA cycle: 1, 2
- Amino sugar metabolism: 1, 1
- Nucleotide interconversion: 1, 1
- Coenzymes and prosthetic groups: 1, 1
- FUM transport: 1, 1
- Exchange/demand reaction: 1, 0
- Diffusion: 1, 0
- Glyoxylate Biosynthesis: 1, 0
- Glycine, serine, alanine, and threonine metabolism: 1, 2
- Raffinose Metabolism: 1, 1
- pyridoxal 5'-phosphate biosynthesis II: 1, 2
- Biotin metabolism: 1, 1
- Alternate Carbon and Nitrogen source, Nucleotide Metabolism: 1, 1
- Central Metabolism: 1, 1
- Pyrimidine catabolism: 1, 1
- UREA CYCLE: 1, 1
- Carbon fixation pathways in prokaryotes: 1, 1
- iron reduction and absorption: 1, 1
- Calvin cycle/Pentose phosphate pathway: 1, 1
- L-leucine degradation I: 1, 4
- NO3 transport: 1, 1
- Dioxin degradation: 1, 8
- 2-deoxy-D-glucose 6-phosphate degradation: 1, 1
- Various types of N-glycan biosynthesis: 1, 2
- Other types of O-glycan biosynthesis: 1, 3
- Glycosaminoglycan biosynthesis - chondroitin sulfate / dermatan sulfate: 1, 1
- Tropane, piperidine and pyridine alkaloid biosynthesis: 1, 1
- Polyamine metabolism: 1, 1
- Synthesis and degradation of ketone bodies: 1, 1
- o-diquinones biosynthesis: 1, 2
- Styrene degradation: 1, 1
- Nucleotide metabolism: Purine metabolism: 1, 1
- Nucleotide sugar metabolism: 1, 1
- Cyanoamino acid metabolism: 1, 1
- Sulfur metabolism: 1, 1
- Cell Wall/Membrane/Envelope Metabolism: 1, 2
- Triacylglycerol Synthesis: 1, 1
- Biomass and maintenance functions: 1, 0
- Transport, Inner Membrane: 1, 1

Biomass reaction Biomass Rt Clim: 1.00112 (1->3)-beta-D-glucan [cytoplasm] + 0.263454 (1->6)-beta-D-glucan [cell envelope] + 0.015503 (GlcNAc)2 (Man)5 (PP-Dol)1 [cytoplasm] + 0.386254 Ala-tRNA(Ala) [cytoplasm] + 0.0001 S-adenosyl-L-methionine [cytoplasm] + 0.152604 Arg-tRNA(Arg) [cytoplasm] + 0.183441 Asn-tRNA(Asn) [cytoplasm] + 0.183441 Asp-tRNA(Asp) [cytoplasm] + 167.449 ATP [cytoplasm] + 0.0001 biotin [cytoplasm] + 0.001286 Calcium ion [cytoplasm] + 0.023669 chitin [cytoplasm] + 0.0001 coenzyme A [cytoplasm] + 0.07053 CTP [cytoplasm] + 0.000114 Copper(II) ion [cytoplasm] + 0.005535 Cys-tRNA(Cys) [cytoplasm] + 0.007095 dATP [cytoplasm] + 0.011074 dCTP [cytoplasm] + 0.011074 dGTP [cytoplasm] + 4.1e-05 docosanoate [cytoplasm] + 0.007095 dTTP [cytoplasm] + 0.102571 episterol [cytoplasm] + 0.0001 FAD [cytoplasm] + 0.000664 iron [cytoplasm] + 0.305999 Gln-tRNA(Gln) [cytoplasm] + 0.305999 Glu-tRNA(Glu) [cytoplasm] + 0.351464 Gly-tRNA(Gly) [cytoplasm] + 0.016989 (GlcN)1 (Ino(acyl)-P)1 (Man)4 (EtN)3 (P)3 [endoplasmic reticulum] + 0.0618 GTP [cytoplasm] + 167.408 H2O [cytoplasm] + 0.000478 palmitate [cytoplasm] + 0.0001 heme a [cytoplasm] + 0.076302 His-tRNA(His) [cytoplasm] + 0.23286 Ile-tRNA(Ile) [cytoplasm] + 0.008081 Inositol-P-ceramide [Golgi] + 0.60365 Potassium ion [cytoplasm] + 0.316673 Leu-tRNA(Leu) [cytoplasm] + 0.001219 linoleate [cytoplasm] + 0.000327 alpha-linolenate [cytoplasm] + 0.259743 Lys-tRNA(Lys) [cytoplasm] + 0.04507 Met-tRNA(Met) [cytoplasm] + 0.063607 Magnesium ion [cytoplasm] + 9.4e-05 Manganese(II) ion [cytoplasm] + 0.0001 NAD [cytoplasm] + 0.0001 NADP(+) [cytoplasm] + 0.000318 stearate [cytoplasm] + 0.000584 oleate [cytoplasm] + 0.047788 O-Glycan of S. cerevisiae [Golgi] + 0.021936 1-Phosphatidyl-1D-myo-inositol [cytoplasm] + 0.041166 Phosphatidylcholine [cytoplasm] + 0.009943 Phosphatidylethanolamine [cytoplasm] + 0.148651 Phe-tRNA(Phe) [cytoplasm] + 0.166837 Pro-tRNA(Pro) [cytoplasm] + 0.005332 Phosphatidyl-L-serine [cytoplasm] + 0.0001 pyridoxal 5'-phosphate [cytoplasm] + 0.0001 riboflavin [cytoplasm] + 0.21072 Ser-tRNA(Ser) [cytoplasm] + 0.031223 sulphate [cytoplasm] + 0.0001 spermidine [cytoplasm] + 0.012646 Triacylglycerol [cytoplasm] + 0.0001 THF [cytoplasm] + 0.0001 TDP [cytoplasm] + 0.220209 Thr-tRNA(Thr) [cytoplasm] + 0.025698 Trp-tRNA(Trp) [cytoplasm] + 0.000252 tetracosanoate [cytoplasm] + 0.077488 Tyr-tRNA(Tyr) [cytoplasm] + 0.036971 UTP [cytoplasm] + 0.28979 Val-tRNA(Val) [cytoplasm] + 0.001576 Zinc(II) ion [cytoplasm] => 167.408 ADP [cytoplasm] + 167.408 H+ [cytoplasm] + 167.303 phosphate [cytoplasm] + 0.246044 diphosphate [cytoplasm] + 0.386254 tRNA(Ala), cytoplasmic [cytoplasm] + 0.152604 tRNA(Arg), cytoplasmic [cytoplasm] + 0.183441 tRNA(Asn), cytoplasmic [cytoplasm] + 0.183441 tRNA(Asp), cytoplasmic [cytoplasm] + 0.005535 tRNA(Cys), cytoplasmic [cytoplasm] + 0.305999 tRNA(Gln), cytoplasmic [cytoplasm] + 0.305999 tRNA(Glu), cytoplasmic [cytoplasm] + 0.351464 tRNA(Gly), cytoplasmic [cytoplasm] + 0.076302 tRNA(His), cytoplasmic [cytoplasm] + 0.23286 tRNA(Ile), cytoplasmic [cytoplasm] + 0.316673 tRNA(Leu), cytoplasmic [cytoplasm] + 0.259743 tRNA(Lys), cytoplasmic [cytoplasm] + 0.04507 tRNA(Met), cytoplasmic [cytoplasm] + 0.148651 tRNA(Phe), cytoplasmic [cytoplasm] + 0.166837 tRNA(Pro), cytoplasmic [cytoplasm] + 0.21072 tRNA(Ser), cytoplasmic [cytoplasm] + 0.220209 tRNA(Thr), cytoplasmic [cytoplasm] + 0.025698 tRNA(Trp), cytoplasmic [cytoplasm] + 0.077488 tRNA(Tyr), cytoplasmic [cytoplasm] + 0.28979 tRNA(Val), cytoplasmic [cytoplasm]